SRR9220741.asm1 (Gibbons-Lab/2021_microbiome_course_data), a genome-scale metabolic model of an organism or community that the file does not name: subsystems with one or two reactions
The model file names no subsystems; reactions are grouped by the subsystem or pathway that their identifiers have in BiGG, VMH, KEGG or MetaCyc, so a group may be only a fragment of its pathway.

Pantothenate and CoA biosynthesis
- 2-Dehydropantoate <-> 3-Methyl-2-oxobutanoate + Formaldehyde in the cytosol. 2-dehydropantoate formaldehyde-lyase (3-methyl-2-oxobutanoate-forming) (EC 2.1.2.11, 4.1.2.12), no gene assigned.

Ubiquinone and other terpenoid-quinone biosynthesis
- 2-Oxoglutarate + H+ + Isochorismate <-> 2-Succinyl-6-hydroxy-2,4-cyclohexadiene-1-carboxylate + CO2 + Pyruvate in the cytosol. 2 succinyl 6 hydroxy 2 4 cyclohexadiene 1 carboxylate synthase (EC 2.2.1.9, 2.5.1.64, 4.1.1.71, 4.1.3.-, 4.2.99.20), no gene assigned.
- All-trans-Heptaprenyl diphosphate + Isopentenyl diphosphate -> All-trans-Octaprenyl diphosphate + Diphosphate in the cytosol. R05611, no gene assigned.

Benzoate degradation
- CoA + 3-Oxoadipyl-CoA -> Acetyl-CoA + Succinyl-CoA in the cytosol. 3-oxoadipyl-CoA thiolase (EC 2.3.1.16, 2.3.1.174), no gene assigned.
- 4-Carboxymuconolactone + H+ -> 5-Oxo-4,5-dihydrofuran-2-acetate + CO2 in the cytosol. 4 carboxymuconolactone decarboxylase (EC 4.1.1.44), encoded by k141_21_159.

Aminosugars metabolism
- N-Acetyl-D-glucosamine 6-phosphate <-> N-Acetyl-D-glucosamine 1-phosphate in the cytosol. Phosphoacetylglucosamine mutase (EC 5.4.2.3), encoded by k141_18_3.

Riboflavin metabolism
- FMN C17H19N4O9P + H2O -> Phosphate + Riboflavin C17H20N4O6 in the cytosol. Acid phosphatase (FMN) (EC 3.1.3.102, 3.1.3.2), encoded by k141_25_458 or k141_35_146.
- 2 5 Diamino 6 hydroxy 4 5 phosphoribosylamino pyrimidine + H2O + H+ -> 5-Amino-6-(5'-phosphoribosylamino)uracil + Ammonium in the cytosol. Diaminohydroxyphosphoribosylaminopyrimidine deaminase, encoded by k141_16_53.

Selenoamino acid metabolism
- O-Acetyl-L-serine + Selenide -> Acetate + Selenocysteine in the cytosol. O3-Acetyl-L-serine acetate-lyase (adding hydrogen sulfide), cytosol (EC 2.5.1.47), encoded by k141_38_228.
- NADPH + Selenocysteine -> L-Alanine + NADP+ + Selenide in the cytosol. Selenocysteine lyase (nadph), encoded by k141_21_317.

Alternate Carbon, Butanediol Metabolism
- R Acetoin + CoA + NAD+ -> Acetaldehyde + Acetyl-CoA + H+ + NADH in the cytosol. Acetoin dehydrogenase, encoded by k141_21_149.

Nucleotides
- DAMP + DATP <-> 2 DADP in the cytosol. Adenylate kinase (d form), encoded by k141_25_401.

Vitamins & Cofactor Biosynthesis
- Adenosyl cobinamide + H2O <-> Adenosyl-cobyric acid + 1-Aminopropan-2-ol in the cytosol. MNXR85327 (EC 3.5.1.90), encoded by k141_25_24.

Coenzymes and prosthetic groups
- 5-amino-1-(5-phospho-D-ribosyl)imidazole + H2O -> 4-Amino-5-hydroxymethyl-2-methylpyrimidine + Glycolaldehyde + 0.5 O2 + Phosphate in the cytosol. 4 amino 5 hydroxymethyl 2 methylpyrimidine synthetase, encoded by k141_21_256.

Amino acid metabolism: Cysteine and Methionine metabolism
- O Acetyl L homoserine + Hydrogen sulfide -> Acetate + L-Homocysteine + H+ in the cytosol. O-aceytlhomoserine thiol lyase, encoded by k141_16_49 or k141_38_97.

IMP Biosynthesis
- 5-amino-1-(5-phospho-D-ribosyl)imidazole + CO2 <-> 5-amino-1-(5-phospho-D-ribosyl)imidazole-4-carboxylate + H+ in the cytosol. Phosphoribosylaminoimidazole carboxylase (EC 4.1.1.21), encoded by k141_38_192 or k141_38_193 or (k141_38_192 and k141_38_193).

Stickland Reaction
- (S)-3-Methyl-2-oxopentanoate + L-Glutamate <-> 2-Oxoglutarate + L-Isoleucine in the cytosol. Branched-chain-amino-acid transaminase, encoded by k141_21_283.
- 2-Oxoglutarate + D-Alanine <-> D-Glutamate + Pyruvate in the cytosol. D-alanine transaminase (EC 2.6.1.21), encoded by k141_24_30.

Glycerolipid metabolism
- D-Glyceraldehyde + H+ + NADPH <-> Glycerol + NADP+ in the cytosol. Alcohol dehydrogenase  glycerol  NADP (EC 1.1.1.2, 1.1.1.21, 1.1.1.372, 1.1.1.72), encoded by k141_16_69 or k141_18_66 or k141_25_378.

Other Amino Acid Metabolism
- Acetamide + H2O -> Acetate + Ammonium in the cytosol. Amidase (EC 3.5.1.4), encoded by k141_24_51.
- Choline + NAD+ -> Betaine aldehyde + H+ + NADH in the cytosol. Choline dehydrogenase (EC 1.1.1.1), encoded by k141_16_69 or k141_25_378.

Phenylalanine, tyrosine and tryptophan biosynthesis
- Chorismate + Ammonium -> Anthranilate + H2O + H+ + Pyruvate in the cytosol. Anthranilate synthase 2 (EC 4.1.3.27), encoded by k141_21_79 or k141_25_60 or (k141_21_79 and k141_25_60).

Cofactor and Prosthetic Group Biosynthesis, Pantothenate and CoA Biosynthesis
- ATP + H+ + Pantetheine 4'-phosphate -> Dephospho-CoA + Diphosphate in the cytosol. ATP:pantetheine-4'-phosphate adenylyltransferase (EC 2.7.7.3), encoded by k141_25_281.

Alanine, aspartate and glutamate metabolism
- L-Aspartate + H+ -> L-Alanine + CO2 in the cytosol. Aspartate 4-decarboxylase (EC 4.1.1.12), encoded by k141_7_9.

Cell Envelope Biosynthesis, Cellulose Metabolism
- Cellobiose + H2O -> 2 D-Glucose in the periplasm. Beta glucosidase  periplasmic, encoded by k141_7_28.

Other function
- Choline + FAD -> Betaine aldehyde + FADH2 in the cytosol. Choline dehydrogenase  FAD dependent (EC 1.1.99.1), encoded by k141_38_186.

Carbon metabolism
- Carbon monoxide + 2 Oxidized ferredoxin + H2O <-> CO2 + 2 Reduced ferredoxin + 2 H+ in the cytosol. MNXR26399, no gene assigned.

Heavy Metal Tolerance
- Copper [cytosol] + H+ [periplasm] + Potassium [periplasm] -> Copper [periplasm] + H+ [cytosol] + Potassium [cytosol]. Copper  Cu2  transport out via proton antiport  periplasm, encoded by k141_35_34.

Membrane bioenergetics
- 2 H+ [cytosol] + Menaquinol 7 [cytosol] + 0.5 O2 [cytosol] -> H2O [cytosol] + 2 H+ [extracellular space] + Menaquinone 7 [cytosol]. Menaquinol oxidase  71 protons, encoded by k141_24_99.
- FMN C17H19N4O9P + H+ + NADPH -> Flavin mononucleotide reduced C17H21N4O9P + NADP+ in the cytosol. FMN reductase  NADPH dependent, no gene assigned.

Alternate Carbon and Nitrogen source, D Amino acids Metabolism
- L-Methionine <-> D-Methionine in the cytosol. Methionine racemase, no gene assigned.
- FAD + H2O + D-Methionine -> 2-keto-4-methylthiobutyrate + FADH2 + Ammonium in the cytosol. D Amino acid dehydrogenase  D met, no gene assigned.

One carbon pool by folate
- 7,8-Dihydrofolate + H+ + NADH -> NAD+ + 5,6,7,8-Tetrahydrofolate in the cytosol. Dihydrofolate reductase (NAD+) (EC 1.5.1.3), encoded by k141_25_456.
- S Aminomethyldihydrolipoylprotein CH6NS2X + 5,6,7,8-Tetrahydrofolate -> Dihydrolipolprotein H2S2X + 5,10-Methylenetetrahydrofolate + Ammonium in the cytosol. Glycine cleavage complex (EC 2.1.2.10), encoded by k141_18_41.

NAD Metabolism
- Deamino-NAD+ + H2O -> AMP + 2 H+ + Nicotinate D-ribonucleotide in the cytosol. Deamino-NAD+ nucleotidohydrolase (EC 3.6.1.22, 3.6.1.9), encoded by k141_18_42.
- ATP + Deamino-NAD+ + L-Glutamine + H2O -> AMP + L-Glutamate + H+ + NAD+ + Diphosphate in the cytosol. Nicotinate-mononucleotide adenylyltransferase (EC 6.3.5.1), encoded by k141_35_152.

Pyrimidine catabolism
- 5,6-dihydrouracil + NADP+ <-> H+ + NADPH + Uracil in the cytosol. Dihydrouracil dehydrogenase (NADP) (EC 1.3.1.2), encoded by k141_21_259.

Methionine Salvage
- 2,3-diketo-5-methylthio-1-phosphopentane + H2O -> 1,2-Dihydroxy-5-(methylthio)pent-1-en-3-one + Phosphate in the cytosol. Enolase-phosphatase E1 (EC 3.1.3.77), no gene assigned.

Fatty Acid Degradation
- ATP + CoA + Tetradecanoate (n-C14:0) -> AMP + Diphosphate + Tetradecanoyl-CoA (n-C14:0CoA) in the cytosol. Fatty acid  CoA ligase  tetradecanoate, encoded by k141_21_190 or k141_21_191 or k141_21_306 or k141_21_68 or k141_23_46 or k141_24_98.
- (R)-3-Hydroxybutyryl-CoA + H2O -> (R)-3-Hydroxybutanoate + CoA + H+ in the cytosol. R hydroxy acyl CoA thioesterase  C40, encoded by k141_16_57.

Phosphate and sulfur
- Flavin mononucleotide reduced C17H21N4O9P + O2 + Taurine -> Aminoacetaldehyde C2H5NO + FMN C17H19N4O9P + H2O + H+ + Sulfite in the cytosol. FMN dependent monooxygenase  taurine, no gene assigned.
- 3 H2O + Hydrogen sulfide + 3 NADP+ <-> 5 H+ + 3 NADPH + Sulfite in the cytosol. Sulfite reductase  NADPH2 (EC 1.8.1.2), no gene assigned.

Cholesterol metabolism
- Farnesyl diphosphate + Isopentenyl diphosphate -> Geranylgeranyl diphosphate + Diphosphate in the cytosol. Farnesyltranstransferase (EC 2.5.1.29), encoded by k141_35_128 or k141_7_74.

Lysine degradation
- Glutaryl-CoA mitochondria <-> Crotonoyl-CoA + CO2 + H+ in the cytosol. GCDH, no gene assigned.
- 2 Oxoadipate + Lipoamide + H+ -> S-Glutaryldihydrolipoamide + CO2 in the cytosol. OGDE1, no gene assigned.

Vitamin B12 and protoheme metabolism
- Adenosyl cobinamide + GTP <-> Adenosyl cobinamide phosphate + GDP + H+ in the cytosol. GDOCBIK, no gene assigned.

Glucan Metabolism
- Beta-1,3/1,4-glucan (Barley, n=4, Glc beta1->3,4 Glc) + 3 H2O -> 4 D-Glucose in the cytosol. Glucan hydrolysis by beta-1,4- and beta-1,3 glucosidase, encoded by k141_7_28 or k141_7_37.
- Beta-1,3/1,4-glucan (Barley, n=6, Glc beta1->3,4 Glc) + 5 H2O -> 6 D-Glucose in the cytosol. Glucan hydrolysis by beta-1,4- and beta-1,3 glucosidase, encoded by k141_7_28 or k141_7_37.

Glutathione metabolism
- 2 Reduced glutathione + Hydrogen peroxide -> Oxidized glutathione + 2 H2O in the cytosol. Glutathione peridoxase (EC 1.11.1.9), encoded by k141_23_46.

Sulfite metabolism
- Mercaptopyruvate + Sulfite -> Pyruvate + Thiosulfate in the cytosol. 3-Mercaptopyruvate:Cyanide Sulfurtransferase, no gene assigned.

Citrate cycle (TCA cycle)
- Isocitrate + NAD+ <-> 2-Oxoglutarate + CO2 + NADH in the cytosol. Isocitrate dehydrogenase (NAD) (EC 1.1.1.286, 1.1.1.41), encoded by k141_18_38.

Lipids
- Acetyl-CoA + 17 H+ + 6 Malonyl CoA + 12 NADPH -> 6 CO2 + 7 CoA + 5 H2O + 12 NADP+ + Tetradecanoate (n-C14:0) in the cytosol. B-ketoacyl synthetase (n-C14:0) (EC 2.3.1.41), encoded by k141_21_278.

Fatty acid elongation
- Acetyl-CoA + 20 H+ + 7 Malonyl CoA + 14 NADPH -> 7 CO2 + 8 CoA + 6 H2O + Hexadecanoate (n-C16:0) + 14 NADP+ in the cytosol. B-ketoacyl synthetase (palmitate, n-C16:0) (EC 2.3.1.41, 2.3.1.85), encoded by k141_21_278.

L-alpha-aminoadipic acid (L-AAA) biosynthesis
- 2-Oxoglutarate + L-Lysine <-> L 2 Aminoadipate 6 semialdehyde + L-Glutamate in the cytosol. R00457, no gene assigned.

Laminarine Metabolism
- H2O + Laminaribiose -> 2 D-Glucose in the cytosol. Laminaribiase, encoded by k141_7_28 or k141_7_37.

Alternate Carbon
- D-Mannose <-> D-Glucose in the cytosol. Manose epimerase, encoded by k141_35_52.

Terpenoid backbone biosynthesis
- 2-C-methyl-D-erythritol 2,4-cyclodiphosphate + Reduced ferredoxin + H+ <-> Oxidized ferredoxin + 1-hydroxy-2-methyl-2-(E)-butenyl 4-diphosphate + H2O in the cytosol. MECDPDH4E, encoded by k141_7_71.
- 2-C-methyl-D-erythritol 2,4-cyclodiphosphate + NADPH -> 1-hydroxy-2-methyl-2-(E)-butenyl 4-diphosphate + H2O + NADP+ in the cytosol. 2C-methyl-D-erythritol 2,4 cyclodiphosphate dehydratase, encoded by k141_7_71.

Sulfur metabolism
- Methanethiol + 3 H2O + 3 NADP+ <-> 4 H+ + Methanesulfonate + 3 NADPH in the cytosol. Metanesulfonate reductase  NADPH2 (EC 1.8.2.2), no gene assigned.
- 2 H+ + Adenosine 3',5'-bisphosphate + Sulfate <-> H2O + 3'-Phosphoadenylyl sulfate in the cytosol. PAPSSH (EC 3.6.2.2), no gene assigned.

Cofactor biosynthesis: Folate biosynthesis
- 2 H+ + 5,10-Methylenetetrahydrofolate + NADPH -> 5-Methyltetrahydrofolate + NADP+ in the cytosol. 5, 10 methylenetetrahydrofolate reductase NADPH (EC 1.5.1.20), encoded by k141_21_266.

Nicotinate and nicotinamide metabolism
- H+ + Nicotinate + 5-Phospho-alpha-D-ribose 1-diphosphate <-> Nicotinate D-ribonucleotide + Diphosphate in the cytosol. NAPRTase (rev) (EC 2.4.2.11), encoded by k141_25_287.
- L-Aspartate + NAD+ -> 2 H+ + Iminoaspartate + NADH in the cytosol. L-aspartate oxidase (EC 1.4.1.21), no gene assigned.

Channel-type facilitator
- Nitrite [cytosol] <-> Nitrite [extracellular space]. Nitrite transport, extracellular, no gene assigned.
- Zinc [extracellular space] -> Zinc [cytosol]. Cation Diffusion Facilitator (Cdf) Tcdb:2.A.4.2.3, encoded by k141_21_174.

Other
- H+ + Ammonia <-> Ammonium in the cytosol. Ammomnium proton dissociation, spontaneous (no gene).

Biomass and maintenance functions
- ATP + H2O -> ADP + H+ + Phosphate in the cytosol. Nucleoside-triphosphatase (ATP) (EC 3.6.1.15, 3.6.1.3, 3.6.1.5, 3.6.1.8, 3.6.3.1, 3.6.3.10, 3.6.3.11, 3.6.3.12, 3.6.3.14, 3.6.3.15, 3.6.3.16, 3.6.3.17, 3.6.3.18, 3.6.3.19, 3.6.3.2, 3.6.3.20, 3.6.3.21, 3.6.3.22, 3.6.3.23, 3.6.3.24, 3.6.3.25, 3.6.3.26, 3.6.3.27, 3.6.3.28, 3.6.3.29, 3.6.3.3, 3.6.3.30, 3.6.3.31, 3.6.3.32, 3.6.3.33, 3.6.3.34, 3.6.3.35, 3.6.3.36, 3.6.3.37, 3.6.3.38, 3.6.3.39, 3.6.3.4, 3.6.3.40, 3.6.3.41, 3.6.3.42, 3.6.3.43, 3.6.3.44, 3.6.3.46, 3.6.3.47, 3.6.3.48, 3.6.3.49, 3.6.3.5, 3.6.3.50, 3.6.3.51, 3.6.3.52, 3.6.3.53, 3.6.3.54, 3.6.3.6, 3.6.3.7, 3.6.3.8, 3.6.3.9, 3.6.4.1, 3.6.4.10, 3.6.4.11, 3.6.4.12, 3.6.4.13, 3.6.4.2, 3.6.4.3, 3.6.4.4, 3.6.4.5, 3.6.4.6, 3.6.4.7, 3.6.4.8, 3.6.4.9), encoded by k141_13_7.
- ATP + H2O -> ADP + H+ + Phosphate in the cytosol. ATP maintenance requirement (EC 3.6.1.15, 3.6.1.3, 3.6.1.5), no gene assigned.

Nitrite metabolism
- Nitrate + Reduced thioredoxin -> H2O + Nitrite + Oxidized thioredoxin in the cytosol. NTRARz, encoded by k141_23_46.

ORN transport
- ATP [cytosol] + H2O [cytosol] + Ornithine [extracellular space] -> ADP [cytosol] + H+ [cytosol] + Ornithine [cytosol] + Phosphate [cytosol]. Ornithine transport via ABC system (EC 3.6.3.21), encoded by k141_38_210.

TCA cycle
- ATP + Bicarbonate + Pyruvate -> ADP + H+ + Oxaloacetate + Phosphate in the cytosol. Pyruvate carboxylase (EC 6.4.1.1), encoded by k141_25_313.
- Dihydrolipoamide + NAD+ -> H+ + Lipoamide + NADH in the cytosol. Pyruvate dehydrogenase (dihydrolipoamide dehydrogenase) reversible (EC 1.8.1.4), encoded by k141_23_45 or k141_35_194.

Glycolysis
- CoA + FMN C17H19N4O9P + H+ + Pyruvate -> Acetyl-CoA + CO2 + Reduced FMN in the cytosol. PDH2, no gene assigned.

Vitamin B6 metabolism
- Pyridoxamine + Pyruvate <-> L-Alanine + Pyridoxal in the cytosol. Pyridoxamine-pyruvic transaminase, no gene assigned.
- H+ + NADPH + Pyridoxal -> NADP+ + Pyridoxine in the cytosol. Pyridoxine:NADP+ 4-oxidoreductase (EC 1.1.1.65), encoded by k141_25_283.

Phenylalanine metabolism
- H2O + O2 + Phenethylamine -> Hydrogen peroxide + Ammonium + Phenylacetaldehyde in the cytosol. Phenethylamine oxidase (EC 1.4.3.21, 1.4.3.22, 1.4.3.4, 1.4.3.6), no gene assigned.

Aromatic Compounds Degradation, Phenylacetyl CoA Catabolom
- Phenylethyl alcohol + Pyrroloquinoline-quinone + H+ -> Phenylacetaldehyde + Reduced pyrroloquinoline-quinone in the periplasm. PhenylethylalcoholPQQ oxidoreductase, no gene assigned.

Pyruvate metabolism/TCA Reactions
- Bicarbonate + Phosphoenolpyruvate -> Oxaloacetate + Phosphate in the cytosol. Phosphoenolpyruvate carboxylase, encoded by k141_25_47.

Calvin cycle/Pentose phosphate pathway
- D-Fructose 6-phosphate + Phosphate -> Acetyl phosphate + D-Erythrose 4-phosphate + H2O in the cytosol. Phosphoketolase (fructose-6-phosphate utilizing), encoded by k141_21_345.

Propanoate metabolism
- ATP + Bicarbonate + Propanoyl-CoA -> ADP + H+ + (S)-Methylmalonyl-CoA + Phosphate in the cytosol. Propionyl-CoA carboxylase (EC 6.4.1.3), encoded by k141_25_314 or (k141_25_313 and k141_25_314).

Inorganic polyphosphates metabolism
- 47 GDP + Polyphosphate 50 -> 47 GTP + Inorganic triphosphate in the cytosol. Polyphosphate utilization  GDP dependent, encoded by k141_25_185.
- 47 ATP + Inorganic triphosphate <-> 47 ADP + Polyphosphate 50 in the cytosol. Polyphosphate kinase  PolyP synthesis, encoded by k141_25_185.

CoA Biosynthesis
- D-4'-Phosphopantothenate + ATP + L-Cysteine -> N-((R)-4-Phosphopantothenoyl)-L-cysteine + AMP + H+ + Diphosphate in the cytosol. 4'-Phosphopantothenate:L-cysteine ligase (EC 6.3.2.5), encoded by k141_38_234.

Translation
- Alpha-D-Ribose 5-phosphate + Uracil -> H2O + Pseudouridine 5 phosphate in the cytosol. Pseudouridylate synthase, encoded by k141_16_4 or k141_35_13.

Raffinose Metabolism
- H2O + Raffinose -> D-Fructose + Melibiose in the cytosol. Raffinose hydrolyzing enzyme (EC 3.2.1.26), encoded by k141_7_78.

Alternate Carbon source
- H2O + Raffinose -> D-Fructose + Melibiose in the periplasm. Raffinose hydrolase (EC 3.2.1.26), encoded by k141_7_78.

Oxidoreduction of electron transfer metabolites
- H+ + NADPH + Succinyl-CoA <-> CoA + NADP+ + Succinic semialdehyde in the cytosol. Succinyl-coA reductase (NADPH) (EC 1.2.1.76), encoded by k141_25_378.

Thiamin Biosynthesis
- L-Cysteine + 1-deoxy-D-xylulose + L-Tyrosine -> 4-Hydroxy-benzyl alcohol + 4-Methyl-5-(2-hydroxyethyl)-thiazole + CO2 + H2O + 2 H+ + Ammonium + Pyruvate in the cytosol. THZSN, encoded by k141_25_127.

Tryptophan metabolism
- 2-Oxoglutarate + L-Tryptophan <-> L-Glutamate + Indolepyruvate in the cytosol. Tryptophan transaminase (EC 2.6.1.27), encoded by k141_23_32 or k141_25_255 or k141_25_304 or k141_7_9.

Aminosugar metabolism
- UDP-N-acetyl-D-glucosamine <-> UDP-N-acetyl-D-galactosamine in the cytosol. UDP-N-acetylglucosamine 4-epimerase (EC 5.1.3.2, 5.1.3.7), encoded by k141_25_459.

Peptidoglycan Metabolism
- Undecaprenyl-diphospho-N-acetylmuramoyl-L-alanyl-gamma-D-glutamyl-L-lysyl-D-alanyl-D-alanine + UDP-N-acetyl-D-glucosamine -> H+ + Undecaprenyl-diphospho-N-acetylmuramoyl-(N-acetylglucosamine)-L-alanyl-gamma-D-glutamyl-L-lysyl-D-alanyl-D-alanine + UDP in the cytosol. UDP-N-acetylglucosamine-N-acetylmuramyl-(pentapeptide)pyrophosphoryl-undecaprenol N-acetylglucosamine transferase (EC 2.4.1.227), encoded by k141_35_49.